Glycerophospholipid metabolism in Paenibacillus daejeonensis DSM 15491
Subsystem of EMBL GEMs Paenibacillus daejeonensis DSM 15491, a genome-scale metabolic model of Paenibacillus daejeonensis DSM 15491. It holds 96 reactions and 14 genes.
The model file names no subsystems; reactions are grouped by the subsystem or pathway that their identifiers have in BiGG, VMH, KEGG or MetaCyc, so a group may be only a fragment of its pathway.

1. Acyl-(acyl carrier protein):phosphate acyltransferase (C12:0) (ACPPAT120)
   Dodecanoyl-ACP (n-C12:0ACP) + H+ + Phosphate → Acyl carrier protein + Dodecanoly-phosphate (n-C12:0)  (cytosol)
   Genes: WP_026297062.1

2. Acyl-phosphate:glycerol-3-phosphate acyltransferase (C12:0) (APG3PAT120)
   Dodecanoly-phosphate (n-C12:0) + Glycerol 3-phosphate → 1-dodecanoyl-sn-glycerol 3-phosphate + H+ + Phosphate  (cytosol)
   Genes: WP_020616695.1

3. 1-tetradecanoyl-sn-glycerol 3-phosphate O-acyltransferase (n-C12:0) (AGPAT120), EC 2.3.1.51
   1-dodecanoyl-sn-glycerol 3-phosphate + Dodecanoyl-ACP (n-C12:0ACP) → Acyl carrier protein + 1,2-didodecanoyl-sn-glycerol 3-phosphate  (cytosol)

4. CDP-diacylglycerol synthetase (n-C12:0) (DASYN120), EC 2.7.7.41
   CTP + H+ + 1,2-didodecanoyl-sn-glycerol 3-phosphate → CDP-1,2-didodecanoylglycerol + Diphosphate  (cytosol)
   Genes: WP_020615239.1

5. Phosphatidylglycerol synthase (n-C12:0) (PGSA120), EC 2.7.8.5
   CDP-1,2-didodecanoylglycerol + Glycerol 3-phosphate → CMP + H+ + Phosphatidylglycerophosphate (didodecanoyl, n-C12:0)  (cytosol)
   Genes: WP_020615213.1 or WP_020619499.1

6. Acyl-(acyl carrier protein):phosphate acyltransferase (C14:0) (ACPPAT140)
   H+ + Myristoyl-ACP (n-C14:0ACP) + Phosphate → Acyl carrier protein + Tetradecanoyl-phosphate (n-C14:0)  (cytosol)
   Genes: WP_026297062.1

7. Acyl-phosphate:glycerol-3-phosphate acyltransferase (C14:0) (APG3PAT140)
   Glycerol 3-phosphate + Tetradecanoyl-phosphate (n-C14:0) → 1-tetradecanoyl-sn-glycerol 3-phosphate + H+ + Phosphate  (cytosol)
   Genes: WP_020616695.1

8. 1-tetradecanoyl-sn-glycerol 3-phosphate O-acyltransferase (n-C14:0) (AGPAT140), EC 2.3.1.51
   1-tetradecanoyl-sn-glycerol 3-phosphate + Myristoyl-ACP (n-C14:0ACP) → Acyl carrier protein + 1,2-ditetradecanoyl-sn-glycerol 3-phosphate  (cytosol)

9. CDP-diacylglycerol synthetase (n-C14:0) (DASYN140), EC 2.7.7.41
   CTP + H+ + 1,2-ditetradecanoyl-sn-glycerol 3-phosphate → CDP-1,2-ditetradecanoylglycerol + Diphosphate  (cytosol)
   Genes: WP_020615239.1

10. Phosphatidylglycerol synthase (n-C14:0) (PGSA140)
   CDP-1,2-ditetradecanoylglycerol + Glycerol 3-phosphate → CMP + H+ + Phosphatidylglycerophosphate (ditetradecanoyl, n-C14:0)  (cytosol)
   Genes: WP_020615213.1 or WP_020619499.1

11. Acyl-(acyl carrier protein):phosphate acyltransferase (C14:1) (ACPPAT141)
   H+ + Phosphate + Cis-tetradec-7-enoyl-[acyl-carrier protein] (n-C14:1) → Acyl carrier protein + Tetradecanoyl-phosphate (n-C14:1)  (cytosol)
   Genes: WP_026297062.1

12. Acylphosphatase (C14:1) (APH141)
   H2O + Tetradecanoyl-phosphate (n-C14:1) → 2 H+ + Phosphate + Tetradecenoate (n-C14:1)  (cytosol)

13. Acyl-(acyl carrier protein):phosphate acyltransferase (C16:0) (ACPPAT160)
   H+ + Palmitoyl-ACP (n-C16:0ACP) + Phosphate → Acyl carrier protein + Hexadecanoyl-phosphate (n-C16:0)  (cytosol)
   Genes: WP_026297062.1

14. Acyl-phosphate:glycerol-3-phosphate acyltransferase (C16:0) (APG3PAT160)
   Glycerol 3-phosphate + Hexadecanoyl-phosphate (n-C16:0) → 1-hexadecanoyl-sn-glycerol 3-phosphate + H+ + Phosphate  (cytosol)
   Genes: WP_020616695.1

15. 1-hexadecanoyl-sn-glycerol 3-phosphate O-acyltransferase (n-C16:0) (AGPAT160), EC 2.3.1.51
   1-hexadecanoyl-sn-glycerol 3-phosphate + Palmitoyl-ACP (n-C16:0ACP) → Acyl carrier protein + 1,2-dihexadecanoyl-sn-glycerol 3-phosphate  (cytosol)

16. CDP-diacylglycerol synthetase (n-C16:0) (DASYN160), EC 2.7.7.41
   CTP + H+ + 1,2-dihexadecanoyl-sn-glycerol 3-phosphate → CDP-1,2-dihexadecanoylglycerol + Diphosphate  (cytosol)
   Genes: WP_020615239.1

17. CDPPT160
   CDP-1,2-dihexadecanoylglycerol + Myo-Inositol → CMP + H+ + Phosphatidyl 1D myo inositol  (cytosol)

18. Phosphatidylglycerol synthase (n-C16:0) (PGSA160), EC 2.7.8.5
   CDP-1,2-dihexadecanoylglycerol + Glycerol 3-phosphate → CMP + H+ + Phosphatidylglycerophosphate (dihexadecanoyl, n-C16:0)  (cytosol)
   Genes: WP_020615213.1 or WP_020619499.1

19. Acyl-(acyl carrier protein):phosphate acyltransferase (C16:1) (ACPPAT161)
   H+ + Cis-hexadec-9-enoyl-[acyl-carrier protein] (n-C16:1) + Phosphate → Acyl carrier protein + Hexadecanoyl-phosphate (n-C16:1)  (cytosol)
   Genes: WP_026297062.1

20. Acyl-phosphate:glycerol-3-phosphate acyltransferase (C16:1) (APG3PAT161)
   Glycerol 3-phosphate + Hexadecanoyl-phosphate (n-C16:1) → 1-hexadec-9-enoyl-sn-glycerol 3-phosphate + H+ + Phosphate  (cytosol)
   Genes: WP_020616695.1

21. 1-hexadec-7-enoyl-sn-glycerol 3-phosphate O-acyltransferase (n-C16:1) (AGPAT161), EC 2.3.1.51
   1-hexadec-9-enoyl-sn-glycerol 3-phosphate + Cis-hexadec-9-enoyl-[acyl-carrier protein] (n-C16:1) → Acyl carrier protein + 1,2-dihexadec-9-enoyl-sn-glycerol 3-phosphate  (cytosol)

22. CDP-diacylglycerol synthetase (n-C16:1) (DASYN161), EC 2.7.7.41
   CTP + H+ + 1,2-dihexadec-9-enoyl-sn-glycerol 3-phosphate → CDP-1,2-dihexadec-9-enoylglycerol + Diphosphate  (cytosol)
   Genes: WP_020615239.1

23. Phosphatidylglycerol synthase (n-C16:1) (PGSA161), EC 2.7.8.5
   CDP-1,2-dihexadec-9-enoylglycerol + Glycerol 3-phosphate → CMP + H+ + Phosphatidylglycerophosphate (dihexadec-9-enoyl, n-C16:1)  (cytosol)
   Genes: WP_020615213.1 or WP_020619499.1

24. Acyl-(acyl carrier protein):phosphate acyltransferase (C18:0) (ACPPAT180)
   H+ + Octadecanoyl-ACP (n-C18:0ACP) + Phosphate → Acyl carrier protein + Octadecanoyl-phosphate (n-C18:0)  (cytosol)
   Genes: WP_026297062.1

25. Acyl-phosphate:glycerol-3-phosphate acyltransferase (C18:0) (APG3PAT180)
   Glycerol 3-phosphate + Octadecanoyl-phosphate (n-C18:0) → 1-octadecanoyl-sn-glycerol 3-phosphate + H+ + Phosphate  (cytosol)
   Genes: WP_020616695.1

26. 1-octadecanoyl-sn-glycerol 3-phosphate O-acyltransferase (n-C18:0) (AGPAT180), EC 2.3.1.51
   1-octadecanoyl-sn-glycerol 3-phosphate + Octadecanoyl-ACP (n-C18:0ACP) → Acyl carrier protein + 1,2-dioctadecanoyl-sn-glycerol 3-phosphate  (cytosol)

27. CDP-diacylglycerol synthetase (n-C18:0) (DASYN180), EC 2.7.7.41
   CTP + H+ + 1,2-dioctadecanoyl-sn-glycerol 3-phosphate → CDP-1,2-dioctadecanoylglycerol + Diphosphate  (cytosol)
   Genes: WP_020615239.1

28. Phosphatidylglycerol synthase (n-C18:0) (PGSA180), EC 2.7.8.5
   CDP-1,2-dioctadecanoylglycerol + Glycerol 3-phosphate → CMP + H+ + Phosphatidylglycerophosphate (dioctadecanoyl, n-C18:0)  (cytosol)
   Genes: WP_020615213.1 or WP_020619499.1

29. Phosphatidylglycerol phosphate phosphatase (n-C18:0) (PGPP180), EC 3.1.3.27
   H2O + Phosphatidylglycerophosphate (dioctadecanoyl, n-C18:0) → Phosphatidylglycerol (dioctadecanoyl, n-C18:0) + Phosphate  (cytosol)

30. Phosphatidylserine syntase (n-C18:0) (PSSA180), EC 2.7.8.8
   CDP-1,2-dioctadecanoylglycerol + L-Serine → CMP + H+ + Phosphatidylserine (dioctadecanoyl, n-C18:0)  (cytosol)
   Genes: WP_020620108.1

31. Phosphatidylserine decarboxylase (n-C18:0) (PSD180), EC 4.1.1.65
   H+ + Phosphatidylserine (dioctadecanoyl, n-C18:0) → CO2 + Phosphatidylethanolamine (dioctadecanoyl, n-C18:0)  (cytosol)

32. Acyl-(acyl carrier protein):phosphate acyltransferase (C18:1) (ACPPAT181)
   H+ + Cis-octadec-11-enoyl-[acyl-carrier protein] (n-C18:1) + Phosphate → Acyl carrier protein + Octadecanoyl-phosphate (n-C18:1)  (cytosol)
   Genes: WP_026297062.1

33. Acyl-phosphate:glycerol-3-phosphate acyltransferase (C18:1) (APG3PAT181)
   Glycerol 3-phosphate + Octadecanoyl-phosphate (n-C18:1) → 1-octadec-11-enoyl-sn-glycerol 3-phosphate + H+ + Phosphate  (cytosol)
   Genes: WP_020616695.1

34. 1-octadec-7-enoyl-sn-glycerol 3-phosphate O-acyltransferase (n-C18:1) (AGPAT181), EC 2.3.1.51
   1-octadec-11-enoyl-sn-glycerol 3-phosphate + Cis-octadec-11-enoyl-[acyl-carrier protein] (n-C18:1) → Acyl carrier protein + 1,2-dioctadec-11-enoyl-sn-glycerol 3-phosphate  (cytosol)

35. CDP-diacylglycerol synthetase (n-C18:1) (DASYN181), EC 2.7.7.41
   CTP + H+ + 1,2-dioctadec-11-enoyl-sn-glycerol 3-phosphate → CDP-1,2-dioctadec-11-enoylglycerol + Diphosphate  (cytosol)
   Genes: WP_020615239.1

36. Phosphatidylglycerol synthase (n-C18:1) (PGSA181), EC 2.7.8.5
   CDP-1,2-dioctadec-11-enoylglycerol + Glycerol 3-phosphate → CMP + H+ + Phosphatidylglycerophosphate (dioctadec-11-enoyl, n-C18:1)  (cytosol)
   Genes: WP_020615213.1 or WP_020619499.1

37. Diacylglycerol kinase (n-C12:0) (DAGK120)
   1,2-Diacyl-sn-glycerol (didodecanoyl, n-C12:0) + ATP → ADP + H+ + 1,2-didodecanoyl-sn-glycerol 3-phosphate  (cytosol)
   Genes: WP_020615630.1 or WP_020619044.1

38. Diacylglycerol kinase (n-C14:0) (DAGK140)
   1,2-Diacyl-sn-glycerol (ditetradecanoyl, n-C14:0) + ATP → ADP + H+ + 1,2-ditetradecanoyl-sn-glycerol 3-phosphate  (cytosol)
   Genes: WP_020615630.1 or WP_020619044.1

39. Diacylglycerol kinase (n-C14:1) (DAGK141)
   1,2-Diacyl-sn-glycerol (ditetradec-7-enoyl, n-C14:1) + ATP → ADP + H+ + 1,2-ditetradec-7-enoyl-sn-glycerol 3-phosphate  (cytosol)
   Genes: WP_020615630.1 or WP_020619044.1

40. Diacylglycerol kinase (n-C16:0) (DAGK160), EC 2.7.1.107
   1,2-Diacyl-sn-glycerol (dihexadecanoyl, n-C16:0) + ATP → ADP + H+ + 1,2-dihexadecanoyl-sn-glycerol 3-phosphate  (cytosol)
   Genes: WP_020615630.1 or WP_020619044.1

41. Diacylglycerol kinase (n-C16:1) (DAGK161)
   1,2-Diacyl-sn-glycerol (dihexadec-9-enoyl, n-C16:1) + ATP → ADP + H+ + 1,2-dihexadec-9-enoyl-sn-glycerol 3-phosphate  (cytosol)
   Genes: WP_020615630.1 or WP_020619044.1

42. Diacylglycerol kinase (n-C18:0) (DAGK180)
   1,2-Diacyl-sn-glycerol (dioctadecanoyl, n-C18:0) + ATP → ADP + H+ + 1,2-dioctadecanoyl-sn-glycerol 3-phosphate  (cytosol)
   Genes: WP_020615630.1 or WP_020619044.1

43. Diacylglycerol kinase (n-C18:1) (DAGK181)
   1,2-Diacyl-sn-glycerol (dioctadec-11-enoyl, n-C18:1) + ATP → ADP + H+ + 1,2-dioctadec-11-enoyl-sn-glycerol 3-phosphate  (cytosol)
   Genes: WP_020615630.1 or WP_020619044.1

44. Lysophospholipase L2 (2-acylglycerophosphotidate, n-C16:1) (LPLIPAL2A161)
   2-hexadec-9-enoyl-sn-glycerol 3-phosphate + H2O → Glycerol 3-phosphate + 2 H+ + Hexadecenoate (n-C16:1)  (cytosol)

45. Glycerol-3-phosphate acyltransferase (C12:0) (G3PAT120), EC 2.3.1.15
   Dodecanoyl-ACP (n-C12:0ACP) + Glycerol 3-phosphate → 1-dodecanoyl-sn-glycerol 3-phosphate + Acyl carrier protein  (cytosol)
   Genes: WP_026297062.1

46. Glycerol-3-phosphate acyltransferase (C14:0) (G3PAT140), EC 2.3.1.15
   Glycerol 3-phosphate + Myristoyl-ACP (n-C14:0ACP) → 1-tetradecanoyl-sn-glycerol 3-phosphate + Acyl carrier protein  (cytosol)
   Genes: WP_026297062.1

47. Glycerol-3-phosphate acyltransferase (C16:0) (G3PAT160), EC 2.3.1.15
   Glycerol 3-phosphate + Palmitoyl-ACP (n-C16:0ACP) → 1-hexadecanoyl-sn-glycerol 3-phosphate + Acyl carrier protein  (cytosol)
   Genes: WP_020616695.1 or WP_026297062.1

48. Glycerol-3-phosphate acyltransferase (C16:1) (G3PAT161), EC 2.3.1.15
   Glycerol 3-phosphate + Cis-hexadec-9-enoyl-[acyl-carrier protein] (n-C16:1) → 1-hexadec-9-enoyl-sn-glycerol 3-phosphate + Acyl carrier protein  (cytosol)
   Genes: WP_020616695.1 or WP_026297062.1

49. Glycerol-3-phosphate acyltransferase (C18:0) (G3PAT180), EC 2.3.1.15
   Glycerol 3-phosphate + Octadecanoyl-ACP (n-C18:0ACP) → 1-octadecanoyl-sn-glycerol 3-phosphate + Acyl carrier protein  (cytosol)
   Genes: WP_020616695.1 or WP_026297062.1

50. Glycerol-3-phosphate acyltransferase (C18:1) (G3PAT181), EC 2.3.1.15
   Glycerol 3-phosphate + Cis-octadec-11-enoyl-[acyl-carrier protein] (n-C18:1) → 1-octadec-11-enoyl-sn-glycerol 3-phosphate + Acyl carrier protein  (cytosol)
   Genes: WP_020616695.1 or WP_026297062.1

51. Glycerol-3-phosphate dehydrogenase (NAD) (G3PD1), EC 1.1.1.94
   Glycerol 3-phosphate + NAD+ ⇌ Dihydroxyacetone phosphate + H+ + NADH  (cytosol)
   Genes: WP_020616694.1

52. Glycerol 3 phosphate dehydrogenase  menaquinone 7 (G3PD4)
   Glycerol 3-phosphate + Menaquinone 7 → Dihydroxyacetone phosphate + Menaquinol 7  (cytosol)
   Genes: WP_020615645.1

53. 2-acyl-glycerophospho-glycerol acyltransferase (n-C16:1) (2AGPGAT161)
   2-Acyl-sn-glycero-3-phosphoglycerol (n-C16:1) + ATP + Hexadecenoate (n-C16:1) → AMP + Phosphatidylglycerol (dihexadec-9-enoyl, n-C16:1) + Diphosphate  (cytosol)
   Genes: WP_020618353.1

54. Lysophospholipase L2 (2-acylglycerophosphoethanolamine, n-C18:0) (LPLIPAL2E180), EC 3.1.1.5
   2-Acyl-sn-glycero-3-phosphoethanolamine (n-C18:0) + H2O → Sn-Glycero-3-phosphoethanolamine + H+ + Octadecanoate (n-C18:0)  (cytosol)
   Genes: WP_020619664.1

55. Glycerophosphodiester phosphodiesterase (Glycerophosphoethanolamine) (GPDDA2), EC 3.1.4.46
   Sn-Glycero-3-phosphoethanolamine + H2O → Ethanolamine + Glycerol 3-phosphate + H+  (cytosol)
   Genes: WP_020616947.1 or WP_020619442.1

56. Lysophospholipase L2 (2-acylglycerophosphoglycerol, n-C12:0) (LPLIPAL2G120)
   2-Acyl-sn-glycero-3-phosphoglycerol (n-C12:0) + H2O → Dodecanoate (n-C12:0) + Glycerophosphoglycerol + H+  (cytosol)

57. 2-acyl-glycerophospho-ethanolamine acyltransferase (n-C12:0) (2AGPEAT120)
   2-Acyl-sn-glycero-3-phosphoethanolamine (n-C12:0) + ATP + Dodecanoate (n-C12:0) → AMP + Phosphatidylethanolamine (didodecanoyl, n-C12:0) + Diphosphate  (cytosol)
   Genes: WP_020618353.1

58. 2-acyl-glycerophospho-glycerol acyltransferase (n-C12:0) (2AGPGAT120)
   2-Acyl-sn-glycero-3-phosphoglycerol (n-C12:0) + ATP + Dodecanoate (n-C12:0) → AMP + Phosphatidylglycerol (didodecanoyl, n-C12:0) + Diphosphate  (cytosol)
   Genes: WP_020618353.1

59. Glycerophosphodiester phosphodiesterase (Glycerophosphoglycerol) (GPDDA4), EC 3.1.4.46
   Glycerophosphoglycerol + H2O → Glycerol + Glycerol 3-phosphate + H+  (cytosol)
   Genes: WP_020616947.1 or WP_020619442.1

60. Lysophospholipase L2 (2-acylglycerophosphoglycerol, n-C14:0) (LPLIPAL2G140)
   2-Acyl-sn-glycero-3-phosphoglycerol (n-C14:0) + H2O → Glycerophosphoglycerol + H+ + Tetradecanoate (n-C14:0)  (cytosol)

61. 2-acyl-glycerophospho-ethanolamine acyltransferase (n-C14:0) (2AGPEAT140)
   2-Acyl-sn-glycero-3-phosphoethanolamine (n-C14:0) + ATP + Tetradecanoate (n-C14:0) → AMP + Phosphatidylethanolamine (ditetradecanoyl, n-C14:0) + Diphosphate  (cytosol)
   Genes: WP_020618353.1

62. 2-acyl-glycerophospho-glycerol acyltransferase (n-C14:0) (2AGPGAT140)
   2-Acyl-sn-glycero-3-phosphoglycerol (n-C14:0) + ATP + Tetradecanoate (n-C14:0) → AMP + Phosphatidylglycerol (ditetradecanoyl, n-C14:0) + Diphosphate  (cytosol)
   Genes: WP_020618353.1

63. Lysophospholipase L2 (2-acylglycerophosphoglycerol, n-C16:0) (LPLIPAL2G160)
   2-Acyl-sn-glycero-3-phosphoglycerol (n-C16:0) + H2O → Glycerophosphoglycerol + H+ + Hexadecanoate (n-C16:0)  (cytosol)

64. 2-acyl-glycerophospho-ethanolamine acyltransferase (n-C16:0) (2AGPEAT160), EC 2.3.1.40
   2-Acyl-sn-glycero-3-phosphoethanolamine (n-C16:0) + ATP + Hexadecanoate (n-C16:0) → AMP + Phosphatidylethanolamine (dihexadecanoyl, n-C16:0) + Diphosphate  (cytosol)
   Genes: WP_020618353.1

65. 2-acyl-glycerophospho-glycerol acyltransferase (n-C16:0) (2AGPGAT160)
   2-Acyl-sn-glycero-3-phosphoglycerol (n-C16:0) + ATP + Hexadecanoate (n-C16:0) → AMP + Phosphatidylglycerol (dihexadecanoyl, n-C16:0) + Diphosphate  (cytosol)
   Genes: WP_020618353.1

66. Lysophospholipase L2 (2-acylglycerophosphoglycerol, n-C18:1) (LPLIPAL2G181)
   2-Acyl-sn-glycero-3-phosphoglycerol (n-C18:1) + H2O → Glycerophosphoglycerol + H+ + Octadecenoate (n-C18:1)  (cytosol)

67. 2-acyl-glycerophospho-ethanolamine acyltransferase (n-C18:1) (2AGPEAT181)
   2-Acyl-sn-glycero-3-phosphoethanolamine (n-C18:1) + ATP + Octadecenoate (n-C18:1) → AMP + Phosphatidylethanolamine (dioctadec-11-enoyl, n-C18:1) + Diphosphate  (cytosol)
   Genes: WP_020618353.1

68. 2-acyl-glycerophospho-glycerol acyltransferase (n-C18:1) (2AGPGAT181)
   2-Acyl-sn-glycero-3-phosphoglycerol (n-C18:1) + ATP + Octadecenoate (n-C18:1) → AMP + Phosphatidylglycerol (dioctadec-11-enoyl, n-C18:1) + Diphosphate  (cytosol)
   Genes: WP_020618353.1

69. Phosphatidate phosphatase (periplasmic, n-C12:0) (PAPA120pp)
   H2O + 1,2-didodecanoyl-sn-glycerol 3-phosphate → 1,2-Diacyl-sn-glycerol (didodecanoyl, n-C12:0) + Phosphate  (periplasm)

70. Phosphatidate phosphatase (periplasmic, n-C14:0) (PAPA140pp)
   H2O + 1,2-ditetradecanoyl-sn-glycerol 3-phosphate → 1,2-Diacyl-sn-glycerol (ditetradecanoyl, n-C14:0) + Phosphate  (periplasm)

71. Phosphatidate phosphatase (periplasmic, n-C14:1) (PAPA141pp)
   H2O + 1,2-ditetradec-7-enoyl-sn-glycerol 3-phosphate → 1,2-Diacyl-sn-glycerol (ditetradec-7-enoyl, n-C14:1) + Phosphate  (periplasm)

72. Phosphatidate phosphatase (periplasmic, n-C16:0) (PAPA160pp), EC 3.1.3.4
   H2O + 1,2-dihexadecanoyl-sn-glycerol 3-phosphate → 1,2-Diacyl-sn-glycerol (dihexadecanoyl, n-C16:0) + Phosphate  (periplasm)

73. Phosphatidate phosphatase (periplasmic, n-C18:1) (PAPA181pp)
   H2O + 1,2-dioctadec-11-enoyl-sn-glycerol 3-phosphate → 1,2-Diacyl-sn-glycerol (dioctadec-11-enoyl, n-C18:1) + Phosphate  (periplasm)

74. Phosphatidylglycerol phosphate phosphatase (periplasm, n-C14:0) (PGPP120pp), EC 3.1.3.27
   H2O + Phosphatidylglycerophosphate (didodecanoyl, n-C12:0) → Phosphatidylglycerol (didodecanoyl, n-C12:0) + Phosphate  (periplasm)

75. Phospholipase A1 (phosphatidylglycerol, n-C12:0) (periplasm) (PLIPA1G120pp)
   H2O + Phosphatidylglycerol (didodecanoyl, n-C12:0) → 2-Acyl-sn-glycero-3-phosphoglycerol (n-C12:0) + Dodecanoate (n-C12:0) + H+  (periplasm)

76. Phosphatidylglycerol phosphate phosphatase (periplasm, n-C14:0) (PGPP140pp)
   H2O + Phosphatidylglycerophosphate (ditetradecanoyl, n-C14:0) → Phosphatidylglycerol (ditetradecanoyl, n-C14:0) + Phosphate  (periplasm)

77. Phospholipase A1 (phosphatidylglycerol, n-C14:0) (periplasm) (PLIPA1G140pp)
   H2O + Phosphatidylglycerol (ditetradecanoyl, n-C14:0) → 2-Acyl-sn-glycero-3-phosphoglycerol (n-C14:0) + H+ + Tetradecanoate (n-C14:0)  (periplasm)

78. Phosphatidylglycerol phosphate phosphatase (periplasm, n-C16:0) (PGPP160pp), EC 3.1.3.27
   H2O + Phosphatidylglycerophosphate (dihexadecanoyl, n-C16:0) → Phosphatidylglycerol (dihexadecanoyl, n-C16:0) + Phosphate  (periplasm)

79. Phospholipase A1 (phosphatidylglycerol, n-C16:0) (periplasm) (PLIPA1G160pp)
   H2O + Phosphatidylglycerol (dihexadecanoyl, n-C16:0) → 2-Acyl-sn-glycero-3-phosphoglycerol (n-C16:0) + H+ + Hexadecanoate (n-C16:0)  (periplasm)

80. Phosphatidylglycerol phosphate phosphatase (periplasm, n-C16:1) (PGPP161pp), EC 3.1.3.27
   H2O + Phosphatidylglycerophosphate (dihexadec-9-enoyl, n-C16:1) → Phosphatidylglycerol (dihexadec-9-enoyl, n-C16:1) + Phosphate  (periplasm)

81. Cardiolipin synthase (periplasmic, n-C16:1) (CLPNS161pp)
   2 Phosphatidylglycerol (dihexadec-9-enoyl, n-C16:1) ⇌ Cardiolipin (tetrahexadec-9-enoyl, n-C16:1) + Glycerol  (periplasm)

82. Cardiolipin hydrolase (periplasm, n-C16:1) (CLPNH161pp)
   Cardiolipin (tetrahexadec-9-enoyl, n-C16:1) + H2O → H+ + 1,2-dihexadec-9-enoyl-sn-glycerol 3-phosphate + Phosphatidylglycerol (dihexadec-9-enoyl, n-C16:1)  (periplasm)

83. Phosphatidate phosphatase (periplasmic, n-C16:1) (PAPA161pp)
   H2O + 1,2-dihexadec-9-enoyl-sn-glycerol 3-phosphate → 1,2-Diacyl-sn-glycerol (dihexadec-9-enoyl, n-C16:1) + Phosphate  (periplasm)

84. Phospholipase A1 (phosphatidate, n-C16:1) (periplasm) (PLIPA1A161pp)
   H2O + 1,2-dihexadec-9-enoyl-sn-glycerol 3-phosphate → 2-hexadec-9-enoyl-sn-glycerol 3-phosphate + Hexadecenoate (n-C16:1)  (periplasm)

85. Phospholipase A1 (phosphatidylglycerol, n-C16:1) (periplasm) (PLIPA1G161pp)
   H2O + Phosphatidylglycerol (dihexadec-9-enoyl, n-C16:1) → 2-Acyl-sn-glycero-3-phosphoglycerol (n-C16:1) + H+ + Hexadecenoate (n-C16:1)  (periplasm)

86. Cardiolipin synthase (periplasmic, n-C18:0) (CLPNS180pp)
   2 Phosphatidylglycerol (dioctadecanoyl, n-C18:0) ⇌ Cardiolipin (tetraoctadecanoyl, n-C18:0) + Glycerol  (periplasm)

87. Cardiolipin hydrolase (periplasm, n-C18:0) (CLPNH180pp)
   Cardiolipin (tetraoctadecanoyl, n-C18:0) + H2O → H+ + 1,2-dioctadecanoyl-sn-glycerol 3-phosphate + Phosphatidylglycerol (dioctadecanoyl, n-C18:0)  (periplasm)

88. Phosphatidate phosphatase (periplasmic, n-C18:0) (PAPA180pp)
   H2O + 1,2-dioctadecanoyl-sn-glycerol 3-phosphate → 1,2-Diacyl-sn-glycerol (dioctadecanoyl, n-C18:0) + Phosphate  (periplasm)

89. Phosphatidylglycerol phosphate phosphatase (periplasm, n-C18:0) (PGPP180pp), EC 3.1.3.27
   H2O + Phosphatidylglycerophosphate (dioctadecanoyl, n-C18:0) → Phosphatidylglycerol (dioctadecanoyl, n-C18:0) + Phosphate  (periplasm)

90. Phosphatidylglycerol phosphate phosphatase (periplasm, n-C18:1) (PGPP181pp), EC 3.1.3.27
   H2O + Phosphatidylglycerophosphate (dioctadec-11-enoyl, n-C18:1) → Phosphatidylglycerol (dioctadec-11-enoyl, n-C18:1) + Phosphate  (periplasm)

91. Phospholipase A1 (phosphatidylglycerol, n-C18:1) (periplasm) (PLIPA1G181pp)
   H2O + Phosphatidylglycerol (dioctadec-11-enoyl, n-C18:1) → 2-Acyl-sn-glycero-3-phosphoglycerol (n-C18:1) + H+ + Octadecenoate (n-C18:1)  (periplasm)

92. Phospholipase A1 (phosphatidylethanolamine, n-C12:0) (periplasm) (PLIPA1E120pp)
   H2O + Phosphatidylethanolamine (didodecanoyl, n-C12:0) → 2-Acyl-sn-glycero-3-phosphoethanolamine (n-C12:0) + Dodecanoate (n-C12:0) + H+  (periplasm)

93. Phospholipase A1 (phosphatidylethanolamine, n-C14:0) (periplasm) (PLIPA1E140pp)
   H2O + Phosphatidylethanolamine (ditetradecanoyl, n-C14:0) → 2-Acyl-sn-glycero-3-phosphoethanolamine (n-C14:0) + H+ + Tetradecanoate (n-C14:0)  (periplasm)

94. Phospholipase A1 (phosphatidylethanolamine, n-C16:0) (periplasm) (PLIPA1E160pp), EC 3.1.1.32
   H2O + Phosphatidylethanolamine (dihexadecanoyl, n-C16:0) → 2-Acyl-sn-glycero-3-phosphoethanolamine (n-C16:0) + H+ + Hexadecanoate (n-C16:0)  (periplasm)

95. Phospholipase A1 (phosphatidylethanolamine, n-C18:0) (periplasm) (PLIPA1E180pp), EC 3.1.1.32
   H2O + Phosphatidylethanolamine (dioctadecanoyl, n-C18:0) → 2-Acyl-sn-glycero-3-phosphoethanolamine (n-C18:0) + H+ + Octadecanoate (n-C18:0)  (periplasm)

96. Phospholipase A1 (phosphatidylethanolamine, n-C18:1) (periplasm) (PLIPA1E181pp)
   H2O + Phosphatidylethanolamine (dioctadec-11-enoyl, n-C18:1) → 2-Acyl-sn-glycero-3-phosphoethanolamine (n-C18:1) + H+ + Octadecenoate (n-C18:1)  (periplasm)